A KEGG organism pathway
Organism: Burkholderia cenocepacia J2315 (Prokaryotes > Bacteria > Betaproteobacteria > Burkholderia)
Genes are placed on KEGG's reference pathway by orthology. The organism may not use every step.

Reactions:
* Nitrite => Ammonia. Ammonia + 3 NAD+ + 2 H2O <=> Nitrite + 3 NADH + 3 H+ (R00787, EC 1.7.1.15). Catalysed by nitrite reductase (NADH) large subunit: nirB (BCAM1685); nitrite reductase (NADH) small subunit: BCAM1684.

This pathway is Nitrogen cycle - Burkholderia cenocepacia J2315.
KEGG pathway bcj01310
Class: Pathway map
